One subsystem of Path2Models BMID000000140767, a genome-scale metabolic model of Methylobacterium radiotolerans (strain ATCC 27329 / DSM 1819 / JCM 2831): 7 reactions and 19 genes.
The model assigns no subsystems; reactions are grouped by the KEGG pathway of their KEGG reaction, so a group may be only a fragment of its pathway. Arrows are two-way because the pipeline did not curate directions.

1. L-glutamate:NAD+ oxidoreductase (deaminating), EC 1.4.1.2, 1.4.1.3, 1.4.1.4
   H2O + NAD(+) + L-glutamate <-> H(+) + NADH(2-) + NH4(+) + 2-oxoglutarate  (intracellular)
   Genes: MRAD2831_RS32410 [Mrad2831_0077] or gltB [Mrad2831_0036] or MRAD2831_RS32210 [Mrad2831_0037] or MRAD2831_RS40850 [Mrad2831_1791] or MetaCyc_GJB5_79_MONOMER

2. Taurine, 2-oxoglutarate:O2 oxidoreductase (sulfite-forming), EC 1.14.11.17
   CO(2) + ammonioacetaldehyde + succinate(2-) + HSO(3)(-) <-> 2-oxoglutarate + taurine + dioxygen  (intracellular)
   Genes: MRAD2831_RS56590 [Mrad2831_4976] or MetaCyc_GJB5_5034_MONOMER

3. L-Cysteine:oxygen oxidoreductase, EC 1.13.11.20
   H(+) + 3-sulfino-L-alanine <-> dioxygen + L-cysteine zwitterion  (intracellular)
   Genes: MetaCyc_GJB5_2331_MONOMER

4. (5-L-glutamyl)-peptide:taurine 5-glutamyltransferase, EC 2.3.2.2
   taurine + (5-L-Glutamyl)-peptide <-> a peptide + 5-Glutamyl-taurine  (intracellular)
   Genes: MRAD2831_RS32610 [Mrad2831_0119] or MRAD2831_RS36325 [Mrad2831_0869] or ggt [Mrad2831_1522] or MRAD2831_RS57090 [Mrad2831_5078]

5. L-Alanine:NAD+ oxidoreductase (deaminating), EC 1.4.1.1
   H2O + L-alanine zwitterion + NAD(+) <-> H(+) + NADH(2-) + NH4(+) + pyruvate  (intracellular)
   Genes: MRAD2831_RS50190 [Mrad2831_3670] or bhcA [Mrad2831_6210]

6. ATP:acetate phosphotransferase, EC 2.7.2.1, 2.7.2.15
   acetyl phosphate(2-) + ADP <-> acetate + ATP  (intracellular)
   Genes: MRAD2831_RS34095 [Mrad2831_0422] or MRAD2831_RS44925 [Mrad2831_2610] or MetaCyc_GJB5_424_MONOMER or MetaCyc_GJB5_2642_MONOMER

7. acetyl-CoA:phosphate acetyltransferase, EC 2.3.1.8
   CoA + acetyl phosphate(2-) <-> acetyl-CoA(4-) + phosphate  (intracellular)
   Genes: MetaCyc_GJB5_501_MONOMER

Subsystem: Taurine and hypotaurine metabolism